L_ruminis (behzadk/ParaGEM): Amino acids and related molecules
Organism: an organism or community that the file does not name
11 reactions and 8 genes.
The model file names no subsystems; reactions are grouped by the subsystem or pathway that their identifiers have in BiGG, VMH, KEGG or MetaCyc, so a group may be only a fragment of its pathway.

- Acetyl-CoA + H2O + 2,3,4,5-Tetrahydrodipicolinate → CoA + N Acetyl L 2 amino 6 oxopimelate in the cytosol. Tetrahydrodipicolinate acetyltransferase (EC 2.3.1.-, 2.3.1.89), encoded by KRM82604_1.
- L-Glutamate + N Acetyl L 2 amino 6 oxopimelate → 2-Oxoglutarate + N6 Acetyl LL 2 6 diaminopimelate in the cytosol. Acetyl L L diaminopimelate aminotransferase, encoded by KRM83475_1.
- H2O + N6 Acetyl LL 2 6 diaminopimelate ⇌ LL-2,6-Diaminoheptanedioate + Acetate in the cytosol. N6 acetyl LL 2 6 diaminoheptanedioate amidohydrolase, encoded by KRM82603_1.
- L-Glutamine + 5-[(5-phospho-1-deoxyribulos-1-ylamino)methylideneamino]-1-(5-phosphoribosyl)imidazole-4-carboxamide → 5-Amino-1-(5-Phospho-D-ribosyl)imidazole-4-carboxamide + D-erythro-1-(Imidazol-4-yl)glycerol 3-phosphate + L-Glutamate + 2 H+ in the cytosol. Imidazole glycerol 3 phosphate synthase (EC 2.4.2.-, 4.1.3.-, 4.3.2.), encoded by KRM81997_1.
- L-Glutamate + 3-(Imidazol-4-yl)-2-oxopropyl phosphate → 2-Oxoglutarate + H+ + L-Histidinol phosphate in the cytosol. Histidinol phosphate transaminase (EC 2.6.1.9), encoded by KRM81994_1.
- N2-Acetyl-L-ornithine + L-Glutamate ⇌ N-Acetyl-L-glutamate + L Ornithine in the cytosol. Ornithine transacetylase (EC 2.3.1.35), encoded by KRM83130_1.
- Carbamoyl phosphate + L Ornithine ⇌ L-Citrulline + H+ + Phosphate in the cytosol. Ornithine carbamoyltransferase (EC 2.1.3.3), no gene assigned.
- Reduced thioredoxin + L methionine R oxide → H2O + L-Methionine + Oxidized thioredoxin in the cytosol. L methionine R oxide reductase  trdrd, no gene assigned.
- Hydrogen peroxide + L-Methionine → H2O + L Methionine S oxide in the cytosol. L methionine S oxide reductase  H2O2, encoded by KRM83650_1.
- Reduced thioredoxin + L Methionine S oxide → H2O + L-Methionine + Oxidized thioredoxin in the cytosol. L methionine S oxide reductase  trdrd (EC 1.8.4.13, 1.8.4.14), encoded by KRM83650_1.
- H+ + H2O + 1-(5-Phosphoribosyl)-AMP → 1-(5-Phosphoribosyl)-5-[(5-phosphoribosylamino)methylideneamino]imidazole-4-carboxamide in the cytosol. Phosphoribosyl AMP cyclohydrolase (EC 3.5.4.19), encoded by KRM81996_1.